One subsystem of AGORA2 Staphylococcus aureus subsp aureus VC40, a genome-scale metabolic model of Staphylococcus aureus subsp aureus VC40, version 2.01: 33 reactions and 26 genes.

1. (S)-2-methylbutanoyl-CoA:enzyme N6-(dihydrolipoyl)lysine S-(2-methylbutanoyl)transferase, EC 2.3.1.168
   2-methylbutanoyl-CoA(4-) + dihydrolipoamide <-> S-(2-Methylbutanoyl)-dihydrolipoamide + CoA  (cytosol)
   Genes: SAVC_RS07310
   MetaNetX MNXR80058

2. 3-methylbutanoyl-CoA:enzyme N6-(dihydrolipoyl)lysine, EC 2.3.1.168
   dihydrolipoamide + Isovaleryl-CoA <-> S-(2-Methylbutanoyl)-dihydrolipoamide + CoA  (cytosol)
   Genes: SAVC_RS07310
   MetaNetX MNXR80105

3. LPAMMBT2, EC 1.2.4.4
   2-Methyl-1-hydroxybutyl-TPP + lipoamide <-> S-(2-Methylbutanoyl)-dihydrolipoamide + Thiamine diphosphate  (cytosol)
   Genes: SAVC_RS07315 and SAVC_RS07320
   MetaNetX MNXR80309

4. Branched-chain alpha-keto acid dehydrogenase, E1 component, beta subunit (EC 1.2.4.4)
   3-methyl-2-oxobutanoate + H+ + Thiamine diphosphate -> 2-Methyl-1-hydroxypropyl-TPP + CO2  (cytosol)
   Genes: SAVC_RS07320 and SAVC_RS07315
   MetaNetX MNXR75110

5. LPAMMPT, EC 1.2.4.4
   2-Methyl-1-hydroxypropyl-TPP + lipoamide <-> S-(2-Methylpropanoyl)-dihydrolipoamide + Thiamine diphosphate  (cytosol)
   Genes: SAVC_RS07315 and SAVC_RS07320
   MetaNetX MNXR80306

6. 2-methylpropanoyl-coa[c]:enzyme N6-(dihydrolipoyl)lysine, EC 2.3.1.168
   dihydrolipoamide + isobutyryl-CoA(4-) <-> S-(2-Methylpropanoyl)-dihydrolipoamide + CoA  (cytosol)
   Genes: SAVC_RS07310
   MetaNetX MNXR79575

7. 3 methyl 2 oxopentanoate decarboxylase, EC 1.2.4.4
   3-methyl-2-oxopentanoate + H+ + Thiamine diphosphate -> 2-Methyl-1-hydroxybutyl-TPP + CO2  (cytosol)
   Genes: SAVC_RS07320 and SAVC_RS07315
   MetaNetX MNXR80308

8. 4-methyl-2-oxopentanoate decarboxylase, EC 1.2.4.4
   4-methyl-2-oxopentanoate + H+ + Thiamine diphosphate -> 3-Methyl-1-hydroxybutyl-TPP + CO2  (cytosol)
   Genes: SAVC_RS07315 and SAVC_RS07320
   MetaNetX MNXR75112

9. LPAMMBT, EC 1.2.4.4
   3-Methyl-1-hydroxybutyl-TPP + lipoamide <-> S-(3-Methylbutanoyl)-dihydrolipoamide + Thiamine diphosphate  (cytosol)
   Genes: SAVC_RS07315 and SAVC_RS07320
   MetaNetX MNXR80307

10. (S)-2-Aceto-2-hydroxybutanoate pyruvate-lyase (carboxylating), EC 2.2.1.6
   2-Oxobutanoate + Hydroxy ethyl Thiamin diphosphate <-> (S)-2-Aceto-2-hydroxybutanoate + Thiamine diphosphate  (cytosol)
   Genes: 1028799.3.1814_6.peg or 1028799.3.1815_7.peg
   MetaNetX MNXR79679

11. (S)-2-Aceto-2-hydroxybutanoate isomerase, EC 1.1.1.86, 5.4.99.3
   (S)-2-Aceto-2-hydroxybutanoate <-> (R)-3-Hydroxy-3-methyl-2-oxopentanoate  (cytosol)
   Genes: SAVC_RS09955
   MetaNetX MNXR76597

12. (R)-2,3-Dihydroxy-3-methylpentanoate:NADP+ oxidoreductase, EC 1.1.1.86
   (R)-2,3-Dihydroxy-3-methylpentanoate + NADP+ <-> (R)-3-Hydroxy-3-methyl-2-oxopentanoate + H+ + NADPH  (cytosol)
   Genes: SAVC_RS09955
   MetaNetX MNXR83171

13. ketol-acid reductoisomerase (2-Acetolactate), EC 1.1.1.86
   (S)-2-Aceto-2-hydroxybutanoate + H+ + NADPH <-> (R)-2,3-Dihydroxy-3-methylpentanoate + NADP+  (cytosol)
   Genes: 1028799.3.1816.peg

14. Dihydroxy-acid dehydratase (2,3-dihydroxy-3-methylpentanoate), EC 4.2.1.9
   (R)-2,3-Dihydroxy-3-methylpentanoate -> 3-methyl-2-oxopentanoate + H2O  (cytosol)
   Genes: 1028799.3.1813.peg
   MetaNetX MNXR79704

15. Isoleucine Transaminase, EC 2.6.1.42
   2-Oxoglutarate + L-isoleucine <-> 3-methyl-2-oxopentanoate + L-glutamate  (cytosol)
   Genes: 1028799.3.471_18.peg
   Rhea 24804; KEGG R02199; MetaNetX MNXR96228

16. Leucine Transaminase, EC 2.6.1.42, 2.6.1.6, 2.6.1.67
   2-Oxoglutarate + L-leucine <-> 4-methyl-2-oxopentanoate + L-glutamate  (cytosol)
   Genes: 1028799.3.471_18.peg
   Rhea 18324; KEGG R01090; MetaNetX MNXR96229

17. Valine Transaminase, EC 2.6.1.42, 2.6.1.6
   2-Oxoglutarate + L-valine <-> 3-methyl-2-oxobutanoate + L-glutamate  (cytosol)
   Genes: 1028799.3.471_18.peg
   KEGG R01214; MetaNetX MNXR96230

18. 3-methyl-2-oxobutanoate synthase, EC 2.3.3.13, 4.1.3.12
   3-Carboxy-3-hydroxy-4-methylpentanoate + CoA + H+ <-> 3-methyl-2-oxobutanoate + Acetyl-CoA + H2O  (cytosol)
   Genes: 1028799.3.1817.peg
   MetaNetX MNXR3135

19. pyruvatethiamin diphosphate acetaldehydetransferase, EC 2.2.1.6
   H+ + Pyruvate + Thiamine diphosphate -> CO2 + Hydroxy ethyl Thiamin diphosphate  (cytosol)
   Genes: SAVC_RS00730 or (SAVC_RS09945 and SAVC_RS09950) or SAVC_RS10860 or (SAVC_RS04965 and SAVC_RS04970)
   MetaNetX MNXR73600

20. 2-Acetolactate pyruvate-lyase (carboxylating), EC 2.2.1.6
   (S)-2-Acetolactate + Thiamine diphosphate <-> Hydroxy ethyl Thiamin diphosphate + Pyruvate  (cytosol)
   Genes: 1028799.3.1814_6.peg or 1028799.3.1815_7.peg
   MetaNetX MNXR70454

21. Lipoamide synthase, EC 1.2.4.1
   S-Acetyldihydrolipoamide + Thiamine diphosphate -> Hydroxy ethyl Thiamin diphosphate + lipoamide  (cytosol)
   Genes: SAVC_RS04965 and SAVC_RS04970
   MetaNetX MNXR79609

22. (S)-2-methylbutanoyl-CoA:oxygen 2,3-oxidoreductase, EC 1.3.8.1
   2 2-methylbutanoyl-CoA(4-) + O2 -> 2 2-methylcrotonoyl-CoA(4-) + 2 H2O  (cytosol)
   Genes: SAVC_RS00665 or SAVC_RS11265
   MetaNetX MNXR79601

23. dihydroxy-acid dehydratase (2,3-dihydroxy-3-methylbutanoate), EC 4.2.1.9
   (R)-2,3-Dihydroxy-3-methylbutanoate -> 3-methyl-2-oxobutanoate + H2O  (cytosol)
   Genes: 1028799.3.1813.peg
   MetaNetX MNXR68691

24. 3 hydroxyisobutyrate dehydrogenase, EC 1.1.1.31
   3-hydroxy-2-methylpropanoate + NAD+ -> 2-methyl-3-oxopropanoate + H+ + NADH  (cytosol)
   Genes: SAVC_RS11595 or SAVC_RS00935
   MetaNetX MNXR2960

25. (2R,3S)-3-methylmalate:NAD+ oxidoreductase
   D-erythro-3-Methylmalate + NAD+ -> 2-Oxobutanoate + CO2 + NADH  (cytosol)
   Genes: 1028799.3.1818.peg

26. 3-isopropylmalate dehydrogenase (EC 1.1.1.85)
   3-Carboxy-2-hydroxy-4-methylpentanoate + NAD+ <-> 3-Carboxy-4-methyl-2-oxopentanoate + H+ + NADH  (cytosol)
   Genes: 1028799.3.1818.peg
   MetaNetX MNXR3132

27. 2-Oxo-4-methyl-3-carboxypentanoate decarboxylation, EC 1.1.1.85
   3-Carboxy-4-methyl-2-oxopentanoate + H+ -> 4-methyl-2-oxopentanoate + CO2  (cytosol)
   MetaNetX MNXR3962

28. 3-isopropylmalate dehydratase, EC 4.2.1.33
   3-Carboxy-2-hydroxy-4-methylpentanoate <-> 2-Isopropylmaleate + H2O  (cytosol)
   Genes: 1028799.3.1819_15.peg or 1028799.3.1820_16.peg
   MetaNetX MNXR3134

29. 2-isopropylmalate hydratase, EC 4.2.1.33
   2-Isopropylmaleate + H2O <-> 3-Carboxy-3-hydroxy-4-methylpentanoate  (cytosol)
   Genes: 1028799.3.1819_15.peg or 1028799.3.1820_16.peg
   MetaNetX MNXR3133

30. ketol-acid reductoisomerase (2,3-dihydroxy-3-methylbutanoate), EC 1.1.1.86
   (R)-2,3-Dihydroxy-3-methylbutanoate + NADP+ <-> (S)-2-Acetolactate + H+ + NADPH  (cytosol)
   Genes: 1028799.3.1816.peg
   MetaNetX MNXR69294

31. (S)-2-Acetolactate isomerase, EC 5.4.99.3, 1.1.1.86
   (S)-2-Acetolactate <-> 2-Oxo-3-hydroxyisovalerate  (cytosol)
   Genes: 1028799.3.1816.peg
   MetaNetX MNXR74397

32. ketol-acid reductoisomerase (2,3-dihydroxy-3-methylbutanoate), EC 1.1.1.86
   (R)-2,3-Dihydroxy-3-methylbutanoate + NADP+ <-> 2-Oxo-3-hydroxyisovalerate + H+ + NADPH  (cytosol)
   Genes: 1028799.3.1816.peg
   MetaNetX MNXR74267

33. 2-Methylacetyl-CoA thiolase, EC 2.3.1.16
   2-methylacetoacetyl-CoA(4-) + CoA -> Acetyl-CoA + Propanoyl-CoA  (cytosol)
   Genes: SAVC_RS02685 or SAVC_RS01595 or SAVC_RS00930
   MetaNetX MNXR342

Subsystem: Valine, leucine, and isoleucine metabolism